blankName (saracardoso/Metabolic_Models): Estrogen metabolism
Organism: Homo sapiens
62 reactions and 71 genes.

- 2 H+ + O2 + testosterone → 19-hydroxytestosterone + H2O in the cytosol. MAR02029 (EC 1.14.14.1), encoded by CYP3A43 or CYP2D6 or CYP3A5 or CYP2C18 or CYP2E1 or CYP2J2 or CYP19A1 or CYP1B1 or CYP2C9 or CYP2C8 or CYP1A1 or CYP1A2 or CYP4B1 or CYP2U1 or CYP3A4 or CYP3A7 or CYP2C19 or CYP2S1 or CYP4F11 or CYP4Z1 or CYP4F12 or CYP4X1 or CYP4F8 or CYP2B6 or CYP2F1 or CYP2A13 or CYP2A7 or CYP2A6 or CYP3A7-CYP3A51P.
- 19-hydroxytestosterone + 2 H+ + O2 → 19-oxo-testosterone + 2 H2O in the cytosol. MAR02030 (EC 1.14.14.1), encoded by CYP3A43 or CYP2D6 or CYP3A5 or CYP2C18 or CYP2E1 or CYP2J2 or CYP19A1 or CYP1B1 or CYP2C9 or CYP2C8 or CYP1A1 or CYP1A2 or CYP4B1 or CYP2U1 or CYP3A4 or CYP3A7 or CYP2C19 or CYP2S1 or CYP4F11 or CYP4Z1 or CYP4F12 or CYP4X1 or CYP4F8 or CYP2B6 or CYP2F1 or CYP2A13 or CYP2A7 or CYP2A6 or CYP3A7-CYP3A51P.
- 19-oxo-testosterone + NADPH + O2 → estradiol-17beta + formate + H2O + NADP+ in the cytosol. MAR02031 (EC 1.14.14.1), encoded by CYP3A43 or CYP2D6 or CYP3A5 or CYP2C18 or CYP2E1 or CYP2J2 or CYP19A1 or CYP1B1 or CYP2C9 or CYP2C8 or CYP1A1 or CYP1A2 or CYP4B1 or CYP2U1 or CYP3A4 or CYP3A7 or CYP2C19 or CYP2S1 or CYP4F11 or CYP4Z1 or CYP4F12 or CYP4X1 or CYP4F8 or CYP2B6 or CYP2F1 or CYP2A13 or CYP2A7 or CYP2A6 or CYP3A7-CYP3A51P.
- estradiol-17beta + H+ + NADPH + O2 → 2-hydroxyestradiol-17beta + H2O + NADP+ in the cytosol. MAR02042 (EC 1.14.14.1), encoded by CYP3A43 or CYP2D6 or CYP3A5 or CYP2C18 or CYP2E1 or CYP2J2 or CYP19A1 or CYP1B1 or CYP2C9 or CYP2C8 or CYP1A1 or CYP1A2 or CYP4B1 or CYP2U1 or CYP3A4 or CYP3A7 or CYP2C19 or CYP2S1 or CYP4F11 or CYP4Z1 or CYP4F12 or CYP4X1 or CYP4F8 or CYP2B6 or CYP2F1 or CYP2A13 or CYP2A7 or CYP2A6. PMID 9380738.
- 2-hydroxyestradiol-17beta + SAM ⇌ 2-methoxyestradiol-17beta + H+ + SAH in the cytosol. MAR02045 (EC 2.1.1.6), encoded by COMT or LRRC51 or TOMT. PMID 11559542.
- estradiol-17beta + H+ + NADPH + O2 → 4-hydroxy-17beta-estradiol + H2O + NADP+ in the cytosol. MAR02046 (EC 1.14.13.67), encoded by CYP3A4. PMID 1449532, 9380738, 9380738, 1449532, 1449532, 9380738, 9380738, 1449532. Closed in the default model.
- 4-hydroxy-17beta-estradiol + SAM → 4-methoxy-17beta-estradiol + H+ + SAH in the cytosol. MAR02048 (EC 2.1.1.6), encoded by COMT or LRRC51 or TOMT. PMID 9380738, 11559542, 11559542, 11559542, 11559542, 9380738, 9380738, 9380738. Closed in the default model.
- 4-androstene-3,17-dione + 2 H+ + O2 → 19-hydroxyandrostenedione + H2O in the cytosol. MAR02032 (EC 1.14.14.1), encoded by CYP3A43 or CYP2D6 or CYP3A5 or CYP2C18 or CYP2E1 or CYP2J2 or CYP19A1 or CYP1B1 or CYP2C9 or CYP2C8 or CYP1A1 or CYP1A2 or CYP4B1 or CYP2U1 or CYP3A4 or CYP3A7 or CYP2C19 or CYP2S1 or CYP4F11 or CYP4Z1 or CYP4F12 or CYP4X1 or CYP4F8 or CYP2B6 or CYP2F1 or CYP2A13 or CYP2A7 or CYP2A6 or CYP3A7-CYP3A51P.
- 19-hydroxyandrostenedione + 2 H+ + O2 → 19-oxoandrostenedione + 2 H2O in the cytosol. MAR02033 (EC 1.14.14.1), encoded by CYP3A43 or CYP2D6 or CYP3A5 or CYP2C18 or CYP2E1 or CYP2J2 or CYP19A1 or CYP1B1 or CYP2C9 or CYP2C8 or CYP1A1 or CYP1A2 or CYP4B1 or CYP2U1 or CYP3A4 or CYP3A7 or CYP2C19 or CYP2S1 or CYP4F11 or CYP4Z1 or CYP4F12 or CYP4X1 or CYP4F8 or CYP2B6 or CYP2F1 or CYP2A13 or CYP2A7 or CYP2A6 or CYP3A7-CYP3A51P.
- 19-oxoandrostenedione + NADPH + O2 → estrone + formate + H2O + NADP+ in the cytosol. MAR02034 (EC 1.14.14.1), encoded by CYP3A43 or CYP2D6 or CYP3A5 or CYP2C18 or CYP2E1 or CYP2J2 or CYP19A1 or CYP1B1 or CYP2C9 or CYP2C8 or CYP1A1 or CYP1A2 or CYP4B1 or CYP2U1 or CYP3A4 or CYP3A7 or CYP2C19 or CYP2S1 or CYP4F11 or CYP4Z1 or CYP4F12 or CYP4X1 or CYP4F8 or CYP2B6 or CYP2F1 or CYP2A13 or CYP2A7 or CYP2A6 or CYP3A7-CYP3A51P.
- estrone + H+ + NADPH → estradiol-17beta + NADP+ in the cytosol. MAR02036 (EC 1.1.1.62), encoded by HSD17B6 or HSD17B2 or HSD17B1 or HSD17B7 or HSD17B12 or HSD17B11 or HSD17B8. PMID 19027824. Closed in the default model.
- estrone + PAPS → estrone 3-sulfate + H+ + PAP in the cytosol. MAR02037 (EC 2.8.2.4), encoded by SULT1E1 or SULT1A1 or SULT1A3.
- estrone 3-sulfate + H2O → estrone + H+ + sulfate in the cytosol. MAR02038 (EC 3.1.6.1, 3.1.6.2), encoded by ARSD or STS or ARSL. Closed in the default model.
- estrone + H+ + NADPH + O2 → 4-hydroxyestrone + H2O + NADP+ in the cytosol. MAR02049 (EC 1.14.13.67), encoded by CYP3A4. PMID 9380738, 1449532, 9380738, 9380738, 9380738, 1449532, 1449532, 1449532. Closed in the default model.
- 4-hydroxyestrone + SAM → 4-methoxyestrone + H+ + SAH in the cytosol. MAR02052 (EC 2.1.1.6), encoded by COMT or LRRC51 or TOMT. PMID 9380738, 11559542, 11559542, 11559542, 9380738, 11559542, 9380738, 9380738. Closed in the default model.
- 4-hydroxyestrone + H+ + H2O2 → estrone-3,4-semiquinone + 2 H2O in the cytosol. MAR02076 (EC 1.11.1.7, 1.11.1.8, 1.11.2.2), encoded by MPO or TPO or PRDX6 or EPX or LPO. Closed in the default model.
- estrone-3,4-semiquinone + O2 → estrone-3,4-quinone + H+ + O2- in the cytosol. MAR02079, no gene assigned. PMID 9380738, 9380738, 9380738. Closed in the default model.
- estrone + H+ + NADPH + O2 → 16alpha-hydroxyestrone + H2O + NADP+ in the cytosol. MAR02053 (EC 1.14.14.1), encoded by CYP3A43 or CYP2D6 or CYP3A5 or CYP2C18 or CYP2E1 or CYP2J2 or CYP19A1 or CYP1B1 or CYP2C9 or CYP2C8 or CYP1A1 or CYP1A2 or CYP4B1 or CYP2U1 or CYP3A4 or CYP3A7 or CYP2C19 or CYP2S1 or CYP4F11 or CYP4Z1 or CYP4F12 or CYP4X1 or CYP4F8 or CYP2B6 or CYP2F1 or CYP2A13 or CYP2A7 or CYP2A6. PMID 12038704, 10337002.
- estrone + H+ + NADPH + O2 → 2-hydroxyestrone + H2O + NADP+ in the cytosol. MAR02055 (EC 1.14.13.67), encoded by CYP3A4. PMID 9380738, 1449532, 9380738, 1449532, 9380738, 1449532, 9380738, 1449532.
- 2-hydroxyestrone + SAM ⇌ 2-methoxyestrone + H+ + SAH in the cytosol. MAR02058 (EC 2.1.1.6), encoded by COMT or LRRC51 or TOMT. PMID 11559542, 9380738, 11559542, 9380738, 9380738, 11559542, 11559542, 9380738.
- 2-hydroxyestrone + H+ + H2O2 → estrone-2,3-semiquinone + 2 H2O in the cytosol. MAR02061 (EC 1.11.1.7, 1.11.1.8, 1.11.2.2), encoded by MPO or TPO or PRDX6 or EPX or LPO. Closed in the default model.
- estrone-2,3-semiquinone + O2 → estrone-2,3-quinone + H+ + O2- in the cytosol. MAR02064, no gene assigned. PMID 9380738, 9380738, 9380738. Closed in the default model.
- estradiol-17beta + H+ + NADPH + O2 → 2-hydroxyestradiol-17beta + H2O + NADP+ in the endoplasmic reticulum. MAR02043 (EC 1.14.14.1), encoded by CYP3A43 or CYP2D6 or CYP3A5 or CYP2C18 or CYP2E1 or CYP2J2 or CYP19A1 or CYP1B1 or CYP2C9 or CYP2C8 or CYP1A1 or CYP1A2 or CYP4B1 or CYP2U1 or CYP3A4 or CYP3A7 or CYP2C19 or CYP2S1 or CYP4F11 or CYP4Z1 or CYP4F12 or CYP4X1 or CYP4F8 or CYP2B6 or CYP2F1 or CYP2A13 or CYP2A7 or CYP2A6. PMID 9380738. Closed in the default model.
- 2-hydroxy-3-methoxy-17beta-estradiol + H+ + SAH → 2-hydroxyestradiol-17beta + SAM in the cytosol. MAR02044 (EC 2.1.1.6), encoded by COMT or LRRC51 or TOMT. PMID 9380738, 11559542, 9380738, 11559542, 11559542, 9380738, 9380738, 11559542. Closed in the default model.
- estradiol-17beta + H+ + NADPH + O2 → 4-hydroxy-17beta-estradiol + H2O + NADP+ in the endoplasmic reticulum. MAR02047 (EC 1.14.13.67), encoded by CYP3A4. PMID 1449532, 9380738, 9380738, 1449532, 1449532, 9380738, 9380738, 1449532. Closed in the default model.
- estrone + H+ + NADPH + O2 → 4-hydroxyestrone + H2O + NADP+ in the endoplasmic reticulum. MAR02051 (EC 1.14.13.67), encoded by CYP3A4. PMID 9380738, 1449532, 9380738, 9380738, 9380738, 1449532, 1449532, 1449532. Closed in the default model.
- 4-hydroxyestrone + H+ + H2O2 → estrone-3,4-semiquinone + 2 H2O in the endoplasmic reticulum. MAR02078 (EC 1.11.1.7, 1.11.1.8, 1.11.2.2), encoded by MPO or TPO or PRDX6 or EPX or LPO. Closed in the default model.
- estrone + H+ + NADPH + O2 → 16alpha-hydroxyestrone + H2O + NADP+ in the endoplasmic reticulum. MAR02054 (EC 1.14.14.1), encoded by CYP3A43 or CYP2D6 or CYP3A5 or CYP2C18 or CYP2E1 or CYP2J2 or CYP19A1 or CYP1B1 or CYP2C9 or CYP2C8 or CYP1A1 or CYP1A2 or CYP4B1 or CYP2U1 or CYP3A4 or CYP3A7 or CYP2C19 or CYP2S1 or CYP4F11 or CYP4Z1 or CYP4F12 or CYP4X1 or CYP4F8 or CYP2B6 or CYP2F1 or CYP2A13 or CYP2A7 or CYP2A6. PMID 12038704, 10337002. Closed in the default model.
- estrone + H+ + NADPH + O2 → 2-hydroxyestrone + H2O + NADP+ in the endoplasmic reticulum. MAR02057 (EC 1.14.13.67), encoded by CYP3A4. PMID 9380738, 1449532, 9380738, 1449532, 9380738, 1449532, 9380738, 1449532. Closed in the default model.
- 2-hydroxyestrone + SAM → 2-methoxyestrone + H+ + SAH in the endoplasmic reticulum. MAR02059 (EC 2.1.1.6), encoded by COMT or LRRC51 or TOMT. PMID 11559542, 9380738, 11559542, 9380738, 9380738, 11559542, 11559542, 9380738. Closed in the default model.
- 2-hydroxyestrone + H+ + H2O2 → estrone-2,3-semiquinone + 2 H2O in the endoplasmic reticulum. MAR02063 (EC 1.11.1.7, 1.11.1.8, 1.11.2.2), encoded by MPO or TPO or PRDX6 or EPX or LPO. Closed in the default model.
- 2-hydroxy-3-methoxyestrone + H+ + SAH → 2-hydroxyestrone + SAM in the cytosol. MAR02060 (EC 2.1.1.6), encoded by COMT or LRRC51 or TOMT. PMID 9380738, 9380738, 11559542, 11559542, 9380738, 9380738, 11559542, 11559542. Closed in the default model.
- 2-hydroxyestrone-1-S-glutathione → estrone-2,3-quinone + GSH in the cytosol. MAR02068 (EC 2.5.1.18), encoded by MGST1 or GSTO2 or GSTP1 or MGST2 or GSTT2 or GSTZ1 or GSTT2B or GSTM1 or GSTM5 or GSTM3 or MGST3 or GSTO1 or HPGDS or GSTM4 or GSTA4 or GSTA3 or GSTA5 or GSTK1 or GSTM2 or GSTA1 or GSTA2. PMID 9380738, 12119004, 12119004, 12119004, 12119004, 9380738, 9380738, 9380738. Closed in the default model.
- 17beta-estradiol-3,4-quinone + GSH → 4-hydroxy-17beta-estradiol-2-S-glutathione in the cytosol. MAR02095 (EC 2.5.1.18), encoded by MGST1 or GSTO2 or GSTP1 or MGST2 or GSTT2 or GSTZ1 or GSTT2B or GSTM1 or GSTM5 or GSTM3 or MGST3 or GSTO1 or HPGDS or GSTM4 or GSTA4 or GSTA3 or GSTA5 or GSTK1 or GSTM2 or GSTA1 or GSTA2. PMID 12119004, 9380738, 9380738, 12119004, 9380738, 12119004, 9380738, 12119004. Closed in the default model.
- 17beta-estradiol-2,3-quinone + GSH → 2-hydroxy-17beta-estradiol-4-S-glutathione in the cytosol. MAR02106 (EC 2.5.1.18), encoded by MGST1 or GSTO2 or GSTP1 or MGST2 or GSTT2 or GSTZ1 or GSTT2B or GSTM1 or GSTM5 or GSTM3 or MGST3 or GSTO1 or HPGDS or GSTM4 or GSTA4 or GSTA3 or GSTA5 or GSTK1 or GSTM2 or GSTA1 or GSTA2. PMID 9705753. Closed in the default model.
- 17beta-estradiol-2,3-quinone + GSH → 2-hydroxy-17beta-estradiol-1-S-glutathione in the cytosol. MAR02110 (EC 2.5.1.18), encoded by MGST1 or GSTO2 or GSTP1 or MGST2 or GSTT2 or GSTZ1 or GSTT2B or GSTM1 or GSTM5 or GSTM3 or MGST3 or GSTO1 or HPGDS or GSTM4 or GSTA4 or GSTA3 or GSTA5 or GSTK1 or GSTM2 or GSTA1 or GSTA2. PMID 9380738. Closed in the default model.
- 2-hydroxyestrone-1-S-glutathione → estrone-2,3-quinone + GSH in the mitochondria. MAR02069 (EC 2.5.1.18), encoded by MGST1 or GSTO2 or GSTP1 or MGST2 or GSTT2 or GSTZ1 or GSTT2B or GSTM1 or GSTM5 or GSTM3 or MGST3 or GSTO1 or HPGDS or GSTM4 or GSTA4 or GSTA3 or GSTA5 or GSTK1 or GSTM2 or GSTA1 or GSTA2. PMID 9380738, 12119004, 12119004, 12119004, 12119004, 9380738, 9380738, 9380738. Closed in the default model.
- 17beta-estradiol-3,4-quinone + GSH → 4-hydroxy-17beta-estradiol-2-S-glutathione in the mitochondria. MAR02096 (EC 2.5.1.18), encoded by MGST1 or GSTO2 or GSTP1 or MGST2 or GSTT2 or GSTZ1 or GSTT2B or GSTM1 or GSTM5 or GSTM3 or MGST3 or GSTO1 or HPGDS or GSTM4 or GSTA4 or GSTA3 or GSTA5 or GSTK1 or GSTM2 or GSTA1 or GSTA2. PMID 12119004, 9380738, 9380738, 12119004, 9380738, 12119004, 9380738, 12119004. Closed in the default model.
- 17beta-estradiol-2,3-quinone + GSH → 2-hydroxy-17beta-estradiol-4-S-glutathione in the mitochondria. MAR02107 (EC 2.5.1.18), encoded by MGST1 or GSTO2 or GSTP1 or MGST2 or GSTT2 or GSTZ1 or GSTT2B or GSTM1 or GSTM5 or GSTM3 or MGST3 or GSTO1 or HPGDS or GSTM4 or GSTA4 or GSTA3 or GSTA5 or GSTK1 or GSTM2 or GSTA1 or GSTA2. PMID 9705753. Closed in the default model.
- 17beta-estradiol-2,3-quinone + GSH → 2-hydroxy-17beta-estradiol-1-S-glutathione in the mitochondria. MAR02111 (EC 2.5.1.18), encoded by MGST1 or GSTO2 or GSTP1 or MGST2 or GSTT2 or GSTZ1 or GSTT2B or GSTM1 or GSTM5 or GSTM3 or MGST3 or GSTO1 or HPGDS or GSTM4 or GSTA4 or GSTA3 or GSTA5 or GSTK1 or GSTM2 or GSTA1 or GSTA2. PMID 9380738. Closed in the default model.
- 2-hydroxyestrone-1-S-glutathione → estrone-2,3-quinone + GSH in the endoplasmic reticulum. MAR02070 (EC 2.5.1.18), encoded by MGST1 or GSTO2 or GSTP1 or MGST2 or GSTT2 or GSTZ1 or GSTT2B or GSTM1 or GSTM5 or GSTM3 or MGST3 or GSTO1 or HPGDS or GSTM4 or GSTA4 or GSTA3 or GSTA5 or GSTK1 or GSTM2 or GSTA1 or GSTA2. PMID 9380738, 12119004, 12119004, 12119004, 12119004, 9380738, 9380738, 9380738. Closed in the default model.
- 17beta-estradiol-3,4-quinone + GSH → 4-hydroxy-17beta-estradiol-2-S-glutathione in the endoplasmic reticulum. MAR02097 (EC 2.5.1.18), encoded by MGST1 or GSTO2 or GSTP1 or MGST2 or GSTT2 or GSTZ1 or GSTT2B or GSTM1 or GSTM5 or GSTM3 or MGST3 or GSTO1 or HPGDS or GSTM4 or GSTA4 or GSTA3 or GSTA5 or GSTK1 or GSTM2 or GSTA1 or GSTA2. PMID 12119004, 9380738, 9380738, 12119004, 9380738, 12119004, 9380738, 12119004. Closed in the default model.
- 17beta-estradiol-2,3-quinone + GSH → 2-hydroxy-17beta-estradiol-4-S-glutathione in the endoplasmic reticulum. MAR02108 (EC 2.5.1.18), encoded by MGST1 or GSTO2 or GSTP1 or MGST2 or GSTT2 or GSTZ1 or GSTT2B or GSTM1 or GSTM5 or GSTM3 or MGST3 or GSTO1 or HPGDS or GSTM4 or GSTA4 or GSTA3 or GSTA5 or GSTK1 or GSTM2 or GSTA1 or GSTA2. PMID 9705753. Closed in the default model.
- 17beta-estradiol-2,3-quinone + GSH → 2-hydroxy-17beta-estradiol-1-S-glutathione in the endoplasmic reticulum. MAR02112 (EC 2.5.1.18), encoded by MGST1 or GSTO2 or GSTP1 or MGST2 or GSTT2 or GSTZ1 or GSTT2B or GSTM1 or GSTM5 or GSTM3 or MGST3 or GSTO1 or HPGDS or GSTM4 or GSTA4 or GSTA3 or GSTA5 or GSTK1 or GSTM2 or GSTA1 or GSTA2. PMID 9380738. Closed in the default model.
- 2-hydroxyestrone-1-S-glutathione → estrone-2,3-quinone + GSH in the peroxisome. MAR02071 (EC 2.5.1.18), encoded by MGST1 or GSTO2 or GSTP1 or MGST2 or GSTT2 or GSTZ1 or GSTT2B or GSTM1 or GSTM5 or GSTM3 or MGST3 or GSTO1 or HPGDS or GSTM4 or GSTA4 or GSTA3 or GSTA5 or GSTK1 or GSTM2 or GSTA1 or GSTA2. PMID 9380738, 12119004, 12119004, 12119004, 12119004, 9380738, 9380738, 9380738. Closed in the default model.
- 17beta-estradiol-3,4-quinone + GSH → 4-hydroxy-17beta-estradiol-2-S-glutathione in the peroxisome. MAR02098 (EC 2.5.1.18), encoded by MGST1 or GSTO2 or GSTP1 or MGST2 or GSTT2 or GSTZ1 or GSTT2B or GSTM1 or GSTM5 or GSTM3 or MGST3 or GSTO1 or HPGDS or GSTM4 or GSTA4 or GSTA3 or GSTA5 or GSTK1 or GSTM2 or GSTA1 or GSTA2. PMID 12119004, 9380738, 9380738, 12119004, 9380738, 12119004, 9380738, 12119004. Closed in the default model.
- 17beta-estradiol-2,3-quinone + GSH → 2-hydroxy-17beta-estradiol-4-S-glutathione in the peroxisome. MAR02109 (EC 2.5.1.18), encoded by MGST1 or GSTO2 or GSTP1 or MGST2 or GSTT2 or GSTZ1 or GSTT2B or GSTM1 or GSTM5 or GSTM3 or MGST3 or GSTO1 or HPGDS or GSTM4 or GSTA4 or GSTA3 or GSTA5 or GSTK1 or GSTM2 or GSTA1 or GSTA2. PMID 9705753. Closed in the default model.
- 17beta-estradiol-2,3-quinone + GSH → 2-hydroxy-17beta-estradiol-1-S-glutathione in the peroxisome. MAR02113 (EC 2.5.1.18), encoded by MGST1 or GSTO2 or GSTP1 or MGST2 or GSTT2 or GSTZ1 or GSTT2B or GSTM1 or GSTM5 or GSTM3 or MGST3 or GSTO1 or HPGDS or GSTM4 or GSTA4 or GSTA3 or GSTA5 or GSTK1 or GSTM2 or GSTA1 or GSTA2. PMID 9380738. Closed in the default model.
- 2-hydroxyestrone-4-S-glutathione → estrone-2,3-quinone + GSH in the cytosol. MAR02072 (EC 2.5.1.18), encoded by MGST1 or GSTO2 or GSTP1 or MGST2 or GSTT2 or GSTZ1 or GSTT2B or GSTM1 or GSTM5 or GSTM3 or MGST3 or GSTO1 or HPGDS or GSTM4 or GSTA4 or GSTA3 or GSTA5 or GSTK1 or GSTM2 or GSTA1 or GSTA2. PMID 9380738. Closed in the default model.
- 2-hydroxyestrone-4-S-glutathione → estrone-2,3-quinone + GSH in the mitochondria. MAR02073 (EC 2.5.1.18), encoded by MGST1 or GSTO2 or GSTP1 or MGST2 or GSTT2 or GSTZ1 or GSTT2B or GSTM1 or GSTM5 or GSTM3 or MGST3 or GSTO1 or HPGDS or GSTM4 or GSTA4 or GSTA3 or GSTA5 or GSTK1 or GSTM2 or GSTA1 or GSTA2. PMID 9380738. Closed in the default model.
- 2-hydroxyestrone-4-S-glutathione → estrone-2,3-quinone + GSH in the endoplasmic reticulum. MAR02074 (EC 2.5.1.18), encoded by MGST1 or GSTO2 or GSTP1 or MGST2 or GSTT2 or GSTZ1 or GSTT2B or GSTM1 or GSTM5 or GSTM3 or MGST3 or GSTO1 or HPGDS or GSTM4 or GSTA4 or GSTA3 or GSTA5 or GSTK1 or GSTM2 or GSTA1 or GSTA2. PMID 9380738. Closed in the default model.
- 2-hydroxyestrone-4-S-glutathione → estrone-2,3-quinone + GSH in the peroxisome. MAR02075 (EC 2.5.1.18), encoded by MGST1 or GSTO2 or GSTP1 or MGST2 or GSTT2 or GSTZ1 or GSTT2B or GSTM1 or GSTM5 or GSTM3 or MGST3 or GSTO1 or HPGDS or GSTM4 or GSTA4 or GSTA3 or GSTA5 or GSTK1 or GSTM2 or GSTA1 or GSTA2. PMID 9380738. Closed in the default model.
- 4-hydroxyestrone-2-S-glutathione → estrone-3,4-quinone + GSH in the cytosol. MAR02083 (EC 2.5.1.18), encoded by MGST1 or GSTO2 or GSTP1 or MGST2 or GSTT2 or GSTZ1 or GSTT2B or GSTM1 or GSTM5 or GSTM3 or MGST3 or GSTO1 or HPGDS or GSTM4 or GSTA4 or GSTA3 or GSTA5 or GSTK1 or GSTM2 or GSTA1 or GSTA2. PMID 9380738, 12119004, 12119004, 12119004, 9380738, 12119004, 9380738, 9380738. Closed in the default model.
- 4-hydroxyestrone-2-S-glutathione → estrone-3,4-quinone + GSH in the mitochondria. MAR02084 (EC 2.5.1.18), encoded by MGST1 or GSTO2 or GSTP1 or MGST2 or GSTT2 or GSTZ1 or GSTT2B or GSTM1 or GSTM5 or GSTM3 or MGST3 or GSTO1 or HPGDS or GSTM4 or GSTA4 or GSTA3 or GSTA5 or GSTK1 or GSTM2 or GSTA1 or GSTA2. PMID 9380738, 12119004, 12119004, 12119004, 9380738, 12119004, 9380738, 9380738. Closed in the default model.
- 4-hydroxyestrone-2-S-glutathione → estrone-3,4-quinone + GSH in the endoplasmic reticulum. MAR02085 (EC 2.5.1.18), encoded by MGST1 or GSTO2 or GSTP1 or MGST2 or GSTT2 or GSTZ1 or GSTT2B or GSTM1 or GSTM5 or GSTM3 or MGST3 or GSTO1 or HPGDS or GSTM4 or GSTA4 or GSTA3 or GSTA5 or GSTK1 or GSTM2 or GSTA1 or GSTA2. PMID 9380738, 12119004, 12119004, 12119004, 9380738, 12119004, 9380738, 9380738. Closed in the default model.
- 4-hydroxyestrone-2-S-glutathione → estrone-3,4-quinone + GSH in the peroxisome. MAR02086 (EC 2.5.1.18), encoded by MGST1 or GSTO2 or GSTP1 or MGST2 or GSTT2 or GSTZ1 or GSTT2B or GSTM1 or GSTM5 or GSTM3 or MGST3 or GSTO1 or HPGDS or GSTM4 or GSTA4 or GSTA3 or GSTA5 or GSTK1 or GSTM2 or GSTA1 or GSTA2. PMID 9380738, 12119004, 12119004, 12119004, 9380738, 12119004, 9380738, 9380738. Closed in the default model.
- 17beta-estradiol-3,4-semiquinone + 2 H2O → 4-hydroxy-17beta-estradiol + H2O2 in the cytosol. MAR02088 (EC 1.11.1.7, 1.11.1.8, 1.11.2.2), encoded by MPO or TPO or PRDX6 or EPX or LPO. Closed in the default model.
- 17beta-estradiol-3,4-semiquinone + 2 H2O → 4-hydroxy-17beta-estradiol + H2O2 in the lysosome. MAR02089 (EC 1.11.1.7, 1.11.1.8, 1.11.2.2), encoded by MPO or TPO or PRDX6 or EPX or LPO. Closed in the default model.
- 17beta-estradiol-3,4-semiquinone + O2 → 17beta-estradiol-3,4-quinone + O2- in the cytosol. MAR02091, no gene assigned. PMID 9380738, 9380738, 9380738. Closed in the default model.
- 17beta-estradiol-2,3-semiquinone + 2 H2O → 2-hydroxyestradiol-17beta + H+ + H2O2 in the cytosol. MAR02099 (EC 1.11.1.7, 1.11.1.8, 1.11.2.2), encoded by MPO or TPO or PRDX6 or EPX or LPO. Closed in the default model.
- 17beta-estradiol-2,3-semiquinone + 2 H2O → 2-hydroxyestradiol-17beta + H+ + H2O2 in the lysosome. MAR02100 (EC 1.11.1.7, 1.11.1.8, 1.11.2.2), encoded by MPO or TPO or PRDX6 or EPX or LPO. Closed in the default model.
- 17beta-estradiol-2,3-semiquinone + O2 → 17beta-estradiol-2,3-quinone + H+ + O2- in the cytosol. MAR02102, no gene assigned. PMID 9380738, 9380738, 9380738. Closed in the default model.

Genes: CYP3A43, CYP2D6, CYP3A5, CYP2C18, CYP2E1, CYP2J2, CYP19A1, CYP1B1, CYP2C9, CYP2C8, CYP1A1, CYP1A2, CYP4B1, CYP2U1, CYP3A4, CYP3A7, CYP2C19, CYP2S1, CYP4F11, CYP4Z1, CYP4F12, CYP4X1, CYP4F8, CYP2B6, CYP2F1, CYP2A13, CYP2A7, CYP2A6, CYP3A7-CYP3A51P, HSD17B6, HSD17B2, HSD17B1, HSD17B7, HSD17B12, HSD17B11, HSD17B8, SULT1E1, SULT1A1, SULT1A3, ARSD, STS, ARSL, COMT, LRRC51, TOMT, MPO, TPO, PRDX6, EPX, LPO, MGST1, GSTO2, GSTP1, MGST2, GSTT2, GSTZ1, GSTT2B, GSTM1, GSTM5, GSTM3, MGST3, GSTO1, HPGDS, GSTM4, GSTA4, GSTA3, GSTA5, GSTK1, GSTM2, GSTA1, GSTA2